AGORA2 Acinetobacter nosocomialis NIPH 2119: Terpenoid backbone biosynthesis
Organism: Acinetobacter nosocomialis NIPH 2119
14 reactions and 8 genes.

1. 1-deoxy-D-xylulose 5-phosphate synthase (DXPS), EC 4.1.3.37
   Glyceraldehyde 3-phosphate + H+ + Pyruvate → CO2 + 1-deoxy-D-xylulose 5-phosphate  (cytosol)
   Genes: F984_RS20225

2. 1-deoxy-D-xylulose reductoisomerase, reversible (DXPRIr), EC 1.1.1.267
   1-deoxy-D-xylulose 5-phosphate + H+ + NADPH ⇌ 2-C-methyl-D-erythritol 4-phosphate + NADP+  (cytosol)
   Genes: F984_RS08060

3. 2-C-methyl-D-erythritol 4-phosphate cytidylyltransferase (MEPCT), EC 2.7.7.60
   2-C-methyl-D-erythritol 4-phosphate + CTP + H+ → 4-(cytidine 5-diphospho)-2-C-methyl-D-erythritol + Diphosphate  (cytosol)
   Genes: F984_RS08495

4. 4-(cytidine 5-diphospho)-2-C-methyl-D-erythritol kinase (CDPMEK), EC 2.7.1.148
   4-(cytidine 5-diphospho)-2-C-methyl-D-erythritol + ATP → 2-phospho-4-(cytidine 5-diphospho)-2-C-methyl-D-erythritol + ADP + H+  (cytosol)
   Genes: F984_RS14235

5. 2-C-methyl-D-erythritol 2,4-cyclodiphosphate synthase (MECDPS), EC 4.6.1.12
   2-phospho-4-(cytidine 5-diphospho)-2-C-methyl-D-erythritol → 2-C-methyl-D-erythritol 2,4-cyclodiphosphate + CMP  (cytosol)
   Genes: F984_RS08005

6. 2C-methyl-D-erythritol 2,4 cyclodiphosphate dehydratase (MECDPDH2), EC 1.17.7.1
   2-C-methyl-D-erythritol 2,4-cyclodiphosphate + NADH → 1-hydroxy-2-methyl-2-(E)-butenyl 4-diphosphate + H2O + NAD+  (cytosol)
   Genes: F984_RS15780

7. 1-hydroxy-2-methyl-2-(E)-butenyl 4-diphosphate reductase (dmpp) (DMPPS), EC 1.17.1.2
   1-hydroxy-2-methyl-2-(E)-butenyl 4-diphosphate + H+ + NADH → Dimethylallyl diphosphate + H2O + NAD+  (cytosol)
   Genes: F984_RS19900

8. 4-hydroxy-3-methylbut-2-enyl diphosphate reductase (NADP), reversible (DMPPS2r), EC 1.17.1.2
   1-hydroxy-2-methyl-2-(E)-butenyl 4-diphosphate + H+ + NADPH ⇌ Dimethylallyl diphosphate + H2O + NADP+  (cytosol)
   Genes: F984_RS19900

9. 1-hydroxy-2-methyl-2-(E)-butenyl 4-diphosphate reductase (ipdp) (IPDPS), EC 1.17.1.2
   1-hydroxy-2-methyl-2-(E)-butenyl 4-diphosphate + H+ + NADH → H2O + Isopentenyl diphosphate + NAD+  (cytosol)
   Genes: F984_RS19900

10. all-trans-Heptaprenyltransferase (HETT), EC 2.5.1.90
   all-trans-Heptaprenyl diphosphate + Isopentenyl diphosphate → all-trans-Octaprenyl diphosphate + Diphosphate  (cytosol)

11. trans-hexaprenyltranstransferase (HEXTT), EC 2.5.1.30
   all-trans-Hexaprenyl diphosphate + Isopentenyl diphosphate → all-trans-Heptaprenyl diphosphate + Diphosphate  (cytosol)

12. Hexaprenyl-pyrophosphate-synthase (IPFPHS), EC 2.5.1.83
   Farnesyl diphosphate + 3 Isopentenyl diphosphate → all-trans-Hexaprenyl diphosphate + 3 Diphosphate  (cytosol)

13. isopentenyl-diphosphateNAD(P)+ oxidoreductase (IPDPS2), EC 1.17.1.2
   1-hydroxy-2-methyl-2-(E)-butenyl 4-diphosphate + H+ + NADPH → H2O + Isopentenyl diphosphate + NADP+  (cytosol)
   Genes: F984_RS19900

14. solanesyl-diphosphate:4-hydroxybenzoate nonaprenyltransferase (SDPNPT)
   4-hydroxybenzoate + all-trans-Nonaprenyl diphosphate; solanesyl diphosphate ⇌ Nonaprenyl-4-hydroxybenzoate + Diphosphate  (cytosol)
   Genes: F984_RS05585